One subsystem of Path2Models BMID000000140503, a genome-scale metabolic model of Novosphingobium aromaticivorans (strain DSM 12444): 10 reactions and 16 genes.
The model assigns no subsystems; reactions are grouped by the KEGG pathway of their KEGG reaction, so a group may be only a fragment of its pathway. Arrows are two-way because the pipeline did not curate directions.

- 4-maleylacetoacetate ⇌ 4-fumarylacetoacetate(2-) in the intracellular. 4-Maleylacetoacetate cis-trans-isomerase (EC 5.2.1.2), encoded by Saro_3441 or MetaCyc_GHBU_3452_MONOMER.
- H2O + 4-fumarylacetoacetate(2-) ⇌ H(+) + acetoacetate + fumarate(2-) in the intracellular. 4-fumarylacetoacetate fumarylhydrolase (EC 3.7.1.2), encoded by Saro_1074 or Saro_2463 or MetaCyc_GHBU_3427_MONOMER or MetaCyc_GHBU_3433_MONOMER or MetaCyc_GHBU_681_MONOMER or MetaCyc_GHBU_1088_MONOMER or MetaCyc_GHBU_2505_MONOMER.
- H2O + phenylacetaldehyde + NAD(+) ⇌ 2 H(+) + NADH(2-) + phenylacetate in the intracellular. Phenylacetaldehyde:NAD+ oxidoreductase (EC 1.2.1.39, 1.2.1.5), encoded by Saro_3811.
- H(+) + H2O + 2-phenylacetamide ⇌ H(+) + NH4(+) + phenylacetate in the intracellular. 2-phenylacetamide amidohydrolase (EC 3.5.1.4), encoded by Saro_3057.
- H2O + acrylamide ⇌ acrylate + NH4(+) in the intracellular. R05551 (EC 3.5.1.4, 3.5.1.49), encoded by Saro_3057 or MetaCyc_GHBU_3826_MONOMER or MetaCyc_GHBU_612_MONOMER.
- acetate + acryloyl-CoA(4-) ⇌ acrylate + acetyl-CoA(4-) in the intracellular. R05509 (EC 2.8.3.12), encoded by Saro_3751 or Saro_3752.
- H(+) + 2 H2O + acrylonitrile ⇌ H(+) + acrylate + NH4(+) in the intracellular. Acrylonitrile aminohydrolase (EC 3.5.5.1, 3.5.5.5, 3.5.5.7), no gene assigned.
- H(+) + 2-Hydroxy-6-oxoocta-2,4,7-trienoate ⇌ dioxygen + 3-Vinylcatechol in the intracellular. R05404 (EC 1.13.11.2), encoded by Saro_3857.
- H(+) + 4-maleylacetoacetate ⇌ homogentisate + dioxygen in the intracellular. Homogentisate:oxygen 1,2-oxidoreductase (decyclizing) (EC 1.13.11.5), no gene assigned.
- H2O + acrylonitrile ⇌ acrylamide in the intracellular. acrylamide hydro-lyase (EC 4.2.1.66, 4.2.1.84), no gene assigned.

Genes: Saro_3441, MetaCyc_GHBU_3452_MONOMER, Saro_1074, Saro_2463, MetaCyc_GHBU_3427_MONOMER, MetaCyc_GHBU_3433_MONOMER, MetaCyc_GHBU_681_MONOMER, MetaCyc_GHBU_1088_MONOMER, MetaCyc_GHBU_2505_MONOMER, Saro_3811, Saro_3057, Saro_3751, Saro_3752, MetaCyc_GHBU_3826_MONOMER, MetaCyc_GHBU_612_MONOMER, Saro_3857

Subsystem: Styrene degradation